One subsystem of The Consensus Genome-Scale Metabolic Model of Yeast (hongzhonglu/digital_cell_course), a genome-scale metabolic model of Saccharomyces cerevisiae S288C: 8 reactions and 5 genes.

1. 4-amino-5-hydroxymethyl-2-methylpyrimidine synthetase
   5'-phosphoribosyl-5-aminoimidazole -> 4-amino-5-hydroxymethyl-2-methylpyrimidine + glycolaldehyde + H+ + phosphate  (cytoplasm)
   Genes: THI5
   Note: model.S(601,2491) curated (PR #222)

2. hydroxymethylpyrimidine kinase (ATP), EC 2.7.1.49, 2.7.4.7
   4-amino-5-hydroxymethyl-2-methylpyrimidine + ATP -> 4-amino-2-methyl-5-phosphomethylpyrimidine + ADP + H+  (cytoplasm)
   Genes: THI20 or THI21 or THI22

3. phosphomethylpyrimidine kinase, EC 2.7.1.49, 2.7.4.7
   4-amino-2-methyl-5-phosphomethylpyrimidine + ATP -> 4-amino-2-methyl-5-diphosphomethylpyrimidine + ADP  (cytoplasm)
   Genes: THI20 or THI21 or THI22
   Evidence: PMID 10383756

4. thiamine-phosphate diphosphorylase, EC 2.5.1.3, 2.7.1.50
   4-amino-2-methyl-5-diphosphomethylpyrimidine + 4-methyl-5-(2-phosphonooxyethyl)thiazole + H+ -> diphosphate + TMP  (cytoplasm)
   Genes: THI6

5. thiamine-phosphate kinase
   ATP + TMP -> ADP + TDP  (cytoplasm)

6. thiaminase
   H2O + thiamine -> 4-amino-5-hydroxymethyl-2-methylpyrimidine + 5-(2-hydroxyethyl)-4-methylthiazole + H+  (cytoplasm)

7. thiazole phosphate synthesis (ribose 5-phosphate)
   H+ + L-cysteine + L-glycine + O-acetyl-L-homoserine + ribose-5-phosphate -> 4-methyl-5-(2-phosphonooxyethyl)thiazole + acetate + ammonium + CO2 + gamma-aminobutyrate + 3 H2O + pyruvate  (cytoplasm)

8. thiazole phosphate synthesis (xylulose 5-phosphate)
   D-xylulose 5-phosphate + H+ + L-cysteine + L-glycine + O-acetyl-L-homoserine -> 4-methyl-5-(2-phosphonooxyethyl)thiazole + acetate + ammonium + CO2 + gamma-aminobutyrate + 3 H2O + pyruvate  (cytoplasm)

Genes: THI20, THI21, THI22, THI6, THI5

Subsystem: Thiamine metabolism